BU (cumbof/muODE): wax esters biosynthesis II
Organism: an organism or community that the file does not name
33 reactions and 3 genes.

- ATP + CoA + Butyrate => H+ + AMP + PPi + Butyryl-CoA in the cytosol. Butanoate:CoA ligase (AMP-forming) (EC 6.2.1.2, 6.2.1.3), encoded by CP102263_1_461 or CP102263_1_597 or CP102263_1_758.
- ATP + CoA + Palmitate => H+ + AMP + PPi + Palmitoyl-CoA in the cytosol. Palmitate:CoA ligase (AMP-forming) (EC 6.2.1.2, 6.2.1.3), encoded by CP102263_1_461 or CP102263_1_597 or CP102263_1_758.
- ATP + CoA + fa1 => AMP + PPi + fa1coa in the cytosol. FACOAL140(ISO) (EC 6.2.1.2, 6.2.1.3), encoded by CP102263_1_461 or CP102263_1_597 or CP102263_1_758.
- ATP + CoA + fa4 => AMP + PPi + fa4coa in the cytosol. FACOAL150(anteiso) (EC 6.2.1.2, 6.2.1.3), encoded by CP102263_1_461 or CP102263_1_597 or CP102263_1_758.
- ATP + CoA + fa3 => AMP + PPi + fa3coa in the cytosol. FACOAL150(ISO) (EC 6.2.1.2, 6.2.1.3), encoded by CP102263_1_461 or CP102263_1_597 or CP102263_1_758.
- ATP + CoA + fa6 => AMP + PPi + fa6coa in the cytosol. FACOAL160(ISO) (EC 6.2.1.2, 6.2.1.3), encoded by CP102263_1_461 or CP102263_1_597 or CP102263_1_758.
- ATP + CoA + fa12 => AMP + PPi + fa12coa in the cytosol. FACOAL170(anteiso) (EC 6.2.1.2, 6.2.1.3), encoded by CP102263_1_461 or CP102263_1_597 or CP102263_1_758.
- ATP + CoA + fa11 => AMP + PPi + fa11coa in the cytosol. FACOAL170(ISO) (EC 6.2.1.2, 6.2.1.3), encoded by CP102263_1_461 or CP102263_1_597 or CP102263_1_758.
- ATP + CoA + Myristic acid => H+ + AMP + PPi + Myristoyl-CoA in the cytosol. acyl-coenzyme A ligase (EC 6.2.1.2, 6.2.1.3), encoded by CP102263_1_461 or CP102263_1_597 or CP102263_1_758.
- ATP [cytosol] + CoA [cytosol] + H+ [extracellular space] + Decanoate [extracellular space] => 2 H+ [cytosol] + AMP [cytosol] + PPi [cytosol] + Decanoyl-CoA [cytosol]. fatty-acid-CoA ligase (decanoate transport via vectoral Co-A coupling) (EC 6.2.1.2, 6.2.1.3), encoded by CP102263_1_461 or CP102263_1_597 or CP102263_1_758.
- ATP [cytosol] + CoA [cytosol] + H+ [extracellular space] + ddca [extracellular space] => 2 H+ [cytosol] + AMP [cytosol] + PPi [cytosol] + Lauroyl-CoA [cytosol]. fatty-acid-CoA ligase (dodecanoate transport via vectoral Co-A coupling) (EC 6.2.1.2, 6.2.1.3), encoded by CP102263_1_461 or CP102263_1_597 or CP102263_1_758.
- ATP [cytosol] + CoA [cytosol] + H+ [extracellular space] + Myristic acid [extracellular space] => 2 H+ [cytosol] + AMP [cytosol] + PPi [cytosol] + Myristoyl-CoA [cytosol]. fatty-acid-CoA ligase (tetradecanoate transport via vectoral Co-A coupling) (EC 6.2.1.2, 6.2.1.3), encoded by CP102263_1_461 or CP102263_1_597 or CP102263_1_758.
- ATP [cytosol] + CoA [cytosol] + H+ [extracellular space] + tetradecenoate [extracellular space] => H+ [cytosol] + AMP [cytosol] + PPi [cytosol] + Tetradecenoyl-CoA [cytosol]. fatty-acid-CoA ligase (tetradecenoate transport via vectoral Co-A coupling) (EC 6.2.1.2, 6.2.1.3), encoded by CP102263_1_461 or CP102263_1_597 or CP102263_1_758.
- ATP [cytosol] + CoA [cytosol] + H+ [extracellular space] + Palmitate [extracellular space] => 2 H+ [cytosol] + AMP [cytosol] + PPi [cytosol] + Palmitoyl-CoA [cytosol]. fatty-acid-CoA ligase (hexadecanoate transport via vectoral Co-A coupling) (EC 6.2.1.2, 6.2.1.3), encoded by CP102263_1_461 or CP102263_1_597 or CP102263_1_758.
- ATP [cytosol] + CoA [cytosol] + H+ [extracellular space] + hexadecenoate [extracellular space] => H+ [cytosol] + AMP [cytosol] + PPi [cytosol] + Hexadecenoyl-CoA [cytosol]. fatty-acid-CoA ligase (hexadecenoate transport via vectoral Co-A coupling) (EC 6.2.1.2, 6.2.1.3), encoded by CP102263_1_461 or CP102263_1_597 or CP102263_1_758.
- ATP [cytosol] + CoA [cytosol] + H+ [extracellular space] + ocdca [extracellular space] => 2 H+ [cytosol] + AMP [cytosol] + PPi [cytosol] + strcoa [cytosol]. fatty-acid-CoA ligase (octadecanoate transport via vectoral Co-A coupling) (EC 6.2.1.2, 6.2.1.3), encoded by CP102263_1_461 or CP102263_1_597 or CP102263_1_758.
- ATP [cytosol] + CoA [cytosol] + H+ [extracellular space] + octadecenoate [extracellular space] => H+ [cytosol] + AMP [cytosol] + PPi [cytosol] + Octadecenoyl-CoA [cytosol]. fatty-acid-CoA ligase (octadecenoate transport via vectoral Co-A coupling) (EC 6.2.1.2, 6.2.1.3), encoded by CP102263_1_461 or CP102263_1_597 or CP102263_1_758.
- ATP [cytosol] + CoA [cytosol] + H+ [extracellular space] + Hexanoate [extracellular space] => 2 H+ [cytosol] + AMP [cytosol] + PPi [cytosol] + Hexanoyl-CoA [cytosol]. fatty-acid-CoA ligase (hexanoate transport via vectoral Co-A coupling) (EC 6.2.1.2, 6.2.1.3), encoded by CP102263_1_461 or CP102263_1_597 or CP102263_1_758.
- ATP [cytosol] + CoA [cytosol] + H+ [extracellular space] + octanoate [extracellular space] => 2 H+ [cytosol] + AMP [cytosol] + PPi [cytosol] + Octanoyl-CoA [cytosol]. fatty-acid-CoA ligase (octanoate transport via vectoral Co-A coupling) (EC 6.2.1.2, 6.2.1.3), encoded by CP102263_1_461 or CP102263_1_597 or CP102263_1_758.
- ATP + CoA + octanoate => H+ + AMP + PPi + Octanoyl-CoA in the cytosol. octanoyl-CoA ligase (EC 6.2.1.2, 6.2.1.3), encoded by CP102263_1_461 or CP102263_1_597 or CP102263_1_758.
- ATP + CoA + octadecynoate => AMP + PPi + Octadecynoyl-CoA in the cytosol. fatty-acid--CoA ligase (octadecynoate) (EC 6.2.1.2, 6.2.1.3), encoded by CP102263_1_461 or CP102263_1_597 or CP102263_1_758.
- ATP + CoA + ocdca => H+ + AMP + PPi + strcoa in the cytosol. acyl-coenzyme A ligase (EC 6.2.1.2, 6.2.1.3), encoded by CP102263_1_461 or CP102263_1_597 or CP102263_1_758.
- ATP + CoA + ddca => H+ + AMP + PPi + Lauroyl-CoA in the cytosol. acyl-coenzyme A ligase (EC 6.2.1.2, 6.2.1.3), encoded by CP102263_1_461 or CP102263_1_597 or CP102263_1_758.
- ATP + CoA + Decanoate => H+ + AMP + PPi + Decanoyl-CoA in the cytosol. fatty-acid--CoA ligase (decanoate), peroxisomal (EC 6.2.1.2, 6.2.1.3), encoded by CP102263_1_461 or CP102263_1_597 or CP102263_1_758.
- ATP + CoA + Fatty acid (Iso-C16:1) <=> H+ + AMP + PPi + Iso-C16:1 CoA in the cytosol. fatty-acid--CoA ligase (Iso-C16:1) (EC 6.2.1.2, 6.2.1.3), encoded by CP102263_1_461 or CP102263_1_597 or CP102263_1_758.
- ATP + CoA + Fatty acid (Anteiso-C17:1) <=> H+ + AMP + PPi + Anteiso-C17:1 CoA in the cytosol. fatty-acid--CoA ligase (anteiso-C17:1) (EC 6.2.1.2, 6.2.1.3), encoded by CP102263_1_461 or CP102263_1_597 or CP102263_1_758.
- ATP + CoA + Fatty acid (Iso-C17:1) <=> H+ + AMP + PPi + Iso-C17:1 CoA in the cytosol. fatty-acid--CoA ligase (Iso-C17:1) (EC 6.2.1.2, 6.2.1.3), encoded by CP102263_1_461 or CP102263_1_597 or CP102263_1_758.
- ATP + CoA + fa1 => AMP + PPi + Iso-C14:0 CoA in the cytosol. fatty-acid--CoA ligase (Iso-C14:0) (EC 6.2.1.2, 6.2.1.3), encoded by CP102263_1_461 or CP102263_1_597 or CP102263_1_758.
- ATP + CoA + fa4 => AMP + PPi + Anteiso-C15:0 CoA in the cytosol. fatty-acid--CoA ligase (anteiso-C15:0) (EC 6.2.1.2, 6.2.1.3), encoded by CP102263_1_461 or CP102263_1_597 or CP102263_1_758.
- ATP + CoA + fa3 => AMP + PPi + Iso-C15:0 CoA in the cytosol. fatty-acid--CoA ligase (Iso-C15:0) (EC 6.2.1.2, 6.2.1.3), encoded by CP102263_1_461 or CP102263_1_597 or CP102263_1_758.
- ATP + CoA + fa6 => AMP + PPi + Iso-C16:0 CoA in the cytosol. fatty-acid--CoA ligase (Iso-C16:0) (EC 6.2.1.2, 6.2.1.3), encoded by CP102263_1_461 or CP102263_1_597 or CP102263_1_758.
- ATP + CoA + fa11 => AMP + PPi + Iso-C17:0 CoA in the cytosol. fatty-acid--CoA ligase (Iso-C17:0) (EC 6.2.1.2, 6.2.1.3), encoded by CP102263_1_461 or CP102263_1_597 or CP102263_1_758.
- ATP + CoA + Oleate => H+ + AMP + PPi + cis-octadec-9-enoyl-coa in the cytosol. acyl coa transferase (c18:1(c9)) (EC 6.2.1.2, 6.2.1.3), encoded by CP102263_1_461 or CP102263_1_597 or CP102263_1_758.

Genes: CP102263_1_461, CP102263_1_597, CP102263_1_758